# Cardiolipin Biosynthesis CL(10:0/14:0/22:1(11Z)/24:1(9Z)) (PW004242)

Organism: Saccharomyces cerevisiae S288C
Source: YMDB

## Proteins
Probable 1-acyl-sn-glycerol-3-phosphate acyltransferase (SLC1, YDL052C, P33333); Glycerol-3-phosphate O-acyltransferase 1 (GPT1, YBL011W, P32784); Glycerol-3-phosphate O-acyltransferase 2 (GPT2, YKR067W, P36148); Lysophospholipid acyltransferase (ALE1, YOR175C, Q08548); CDP-diacylglycerol--glycerol-3-phosphate 3-phosphatidyltransferase (PGS1, YCL004W, P25578); Phosphatidate cytidylyltransferase (CDS1, YBR029C, P38221); Cardiolipin synthase (CRD1, YDL142C, Q07560); Lipase 5 (TGL5, YOR081C, Q12043); Lipase 4 (TGL4, YKR089C, P36165); Phosphatidylglycerophosphatase GEP4, mitochondrial (GEP4, YHR100C, P38812); Taz1p (N1NWI7); Cld1p (N1P9W4); Mitochondrial distribution and morphology protein 35 (MDM35, YKL053C-A, O60200); Mitochondrial distribution and morphology protein 10 (MDM10, YAL010C, P18409); Maintenance of mitochondrial morphology protein 1 (MMM1, YLL006W, P41800); Mitochondrial distribution and morphology protein 34 (MDM34, YGL219C, P53083); Phosphatidate cytidylyltransferase, mitochondrial (TAM41, YGR046W, P53230); Protein UPS1, mitochondrial (UPS1, YLR193C, Q05776); Lysophosphatidic acid:oleoyl-CoA acyltransferase 1 (LOA1, YPR139C, Q06508); Mitochondrial distribution and morphology protein 12 (MDM12, YOL009C, Q92328)

## Metabolites
Coenzyme A; Glycerol 3-phosphate; Pyrophosphate; LPA(16:0/0:0); Cytidine triphosphate; Palmityl-CoA; Dihydroxyacetone phosphate; Cytidine monophosphate; NADPH; NADP; hexadec-2-enoyl-CoA; palmitoyl-CoA; hydron; water; phosphate; PA(16:0/16:1(9Z)); CL(10:0/14:0/22:1(11Z)/24:1(9Z)); 1-MLCL(0:0/16:0/16:0/16:0); 2-MLCL(16:0/16:0/16:0/0:0); CDP-DG(10:0/14:0); CDP-DG(16:0/16:0); PA(10:0/14:0); PGP(16:0/16:0); PG(16:0/16:0); Glycerone phosphate

## Reactions of these enzymes among the pathway's metabolites
1. CDP-DG(16:0/16:0) + Glycerol 3-phosphate => PGP(16:0/16:0) + hydron + Cytidine monophosphate; enzyme: CDP-diacylglycerol--glycerol-3-phosphate 3-phosphatidyltransferase (PGS1)
2. PGP(16:0/16:0) + water => phosphate + PG(16:0/16:0); enzyme: Phosphatidylglycerophosphatase GEP4, mitochondrial (GEP4)
3. PG(16:0/16:0) + CDP-DG(16:0/16:0) => Cytidine monophosphate + Hydrogen Ion + CL(10:0/14:0/22:1(11Z)/24:1(9Z)); enzyme: Cardiolipin synthase (CRD1)
4. CL(10:0/14:0/22:1(11Z)/24:1(9Z)) => 1-MLCL(0:0/16:0/16:0/16:0); enzyme: Cld1p (N1P9W4)
5. PA(10:0/14:0) + Hydrogen Ion + Cytidine triphosphate => Pyrophosphate + CDP-DG(10:0/14:0); enzyme: Phosphatidate cytidylyltransferase (CDS1), Phosphatidate cytidylyltransferase, mitochondrial (TAM41)
6. CDP-DG(10:0/14:0) + Glycerol 3-phosphate => PGP(16:0/16:0) + Hydrogen Ion + Cytidine monophosphate; enzyme: CDP-diacylglycerol--glycerol-3-phosphate 3-phosphatidyltransferase (PGS1)
7. 2-MLCL(16:0/16:0/16:0/0:0) => CL(10:0/14:0/22:1(11Z)/24:1(9Z)); enzyme: Taz1p (N1NWI7)